Methylglyoxal Metabolism in an organism or community that the file does not name
Subsystem of bg11-EX_photon_e:706.676-1_a_sunrise_30Context_Model (extrevaro/e-merlin), a genome-scale metabolic model of an organism or community that the file does not name. It holds 3 reactions and 4 genes.
The model file names no subsystems; reactions are grouped by the subsystem or pathway that their identifiers have in BiGG, VMH, KEGG or MetaCyc, so a group may be only a fragment of its pathway.

1. Methylglyoxal synthase, EC 4.2.3.3
   Dihydroxyacetone phosphate => Phosphate + Methylglyoxal  (cytosol)
   Genes: SGL_RS16525

2. Lactoylglutathione lyase, EC 4.4.1.5
   Reduced glutathione + Methylglyoxal <=> (R)-S-Lactoylglutathione  (cytosol)
   Genes: SGL_RS12955

3. Hydroxyacylglutathione hydrolase, EC 3.1.2.6
   H2O + (R)-S-Lactoylglutathione => H+ + Reduced glutathione + D-Lactate  (cytosol)
   Genes: SGL_RS03800 or SGL_RS08475